One subsystem of Generic genome-scale metabolic model of Homo sapiens (QuantitativeBiology/ai-hackathon-humangem), a genome-scale metabolic model of Homo sapiens: 16 reactions and 9 genes.

1. lanosterol delta24-reductase, EC 1.3.1.72
   H+ + lanosterol + NADPH -> 24,25-dihydrolanosterol + NADP+  (cytosol)
   Genes: DHCR24
   Rhea 33920, 33919; KEGG R03689; MetaNetX MNXR108343

2. cytochrome P450 (24,25-dihydrolanosterol), EC 1.14.14.154
   24,25-dihydrolanosterol + H+ + NADPH + O2 -> 4,4-dimethyl-14alpha-hydroxymethyl-5alpha-cholesta-8-en-3beta-ol + H2O + NADP+  (cytosol)
   Genes: CYP51A1

3. cytochrome P450, EC 1.14.14.154
   4,4-dimethyl-14alpha-hydroxymethyl-5alpha-cholesta-8-en-3beta-ol + H+ + NADPH + O2 -> 4,4-dimethyl-14alpha-formyl-5alpha-cholesta-8-en-3beta-ol + 2 H2O + NADP+  (cytosol)
   Genes: CYP51A1

4. cytochrome P450 (4,4-dimethyl-14alpha-formyl-5alpha-cholesta-8-en-3beta-ol), EC 1.14.14.154
   4,4-dimethyl-14alpha-formyl-5alpha-cholesta-8-en-3beta-ol + NADPH + O2 -> formate + H2O + NADP+ + 4,4-dimethyl-5alpha-cholesta-8,14-dien-3beta-ol  (cytosol)
   Genes: CYP51A1

5. Delta(14)-sterol reductase (4,4-dimethyl-5alpha-cholesta-8,14-dien-3-beta-ol), EC 1.3.1.70
   H+ + NADPH + 4,4-dimethyl-5alpha-cholesta-8,14-dien-3beta-ol -> 4,4-dimethyl-5alpha-cholesta-8-en-3-beta-ol + NADP+  (cytosol)
   Genes: LBR or TM7SF2
   Evidence: PMID 11111101
   Rhea 46812; MetaNetX MNXR103804

6. 4alpha-methylsterol monooxygenase (4,4-dimethyl-5alpha-cholesta-8-en-3-beta-ol), EC 1.14.18.9
   4,4-dimethyl-5alpha-cholesta-8-en-3-beta-ol + H+ + NADPH + O2 -> 4alpha-hydroxymethyl-4beta-methyl-5alpha-cholesta-8-en-3beta-ol + H2O + NADP+  (cytosol)
   Genes: MSMO1 or FAXDC2

7. 4alpha-methylsterol monooxygenase, EC 1.14.18.9
   4alpha-hydroxymethyl-4beta-methyl-5alpha-cholesta-8-en-3beta-ol + H+ + NADPH + O2 -> 4alpha-formyl-4beta-methyl-5alpha-cholesta-8-en-3beta-ol + 2 H2O + NADP+  (cytosol)
   Genes: MSMO1 or FAXDC2
   MetaNetX MNXR179584

8. 4alpha-methylsterol monooxygenase, EC 1.14.18.9
   4alpha-formyl-4beta-methyl-5alpha-cholesta-8-en-3beta-ol + H+ + NADPH + O2 -> 4alpha-carboxy-4beta-methyl-5alpha-cholesta-8-en-3beta-ol + H2O + NADP+  (cytosol)
   Genes: MSMO1 or FAXDC2
   MetaNetX MNXR179586

9. NAD(P) dependent steroid dehydrogenase-like, EC 1.1.1.170
   4alpha-carboxy-4beta-methyl-5alpha-cholesta-8-en-3beta-ol + NADP+ -> 4alpha-methyl-5alpha-cholesta-8-en-3-one + CO2 + H+ + NADPH  (cytosol)
   Genes: NSDHL
   Rhea 46828; MetaNetX MNXR168948

10. hydroxysteroid 17-beta dehydrogenase (4alpha-methyl-5alpha-cholesta-8-en-3-one), EC 1.1.1.270
   4alpha-methyl-5alpha-cholesta-8-en-3-one + H+ + NADPH -> 4alpha-methyl-cholesta-8-enol + NADP+  (cytosol)
   Genes: HSD17B7

11. 4alpha-methylsterol monooxygenase (4alpha-methyl-cholesta-8-enol), EC 1.14.18.9
   4alpha-methyl-cholesta-8-enol + H+ + NADPH + O2 -> 4alpha-hydroxymethyl-5alpha-cholesta-8-en-3beta-ol + H2O + NADP+  (cytosol)
   Genes: MSMO1 or FAXDC2

12. 4alpha-methylsterol monooxygenase, EC 1.14.18.9
   4alpha-hydroxymethyl-5alpha-cholesta-8-en-3beta-ol + H+ + NADPH + O2 -> 4alpha-formyl-5alpha-cholesta-8-en-3beta-ol + 2 H2O + NADP+  (cytosol)
   Genes: MSMO1 or FAXDC2
   MetaNetX MNXR190410

13. 4alpha-methylsterol monooxygenase (4alpha-formyl-5alpha-cholesta-8-en-3beta-ol), EC 1.14.18.9
   4alpha-formyl-5alpha-cholesta-8-en-3beta-ol + H+ + NADPH + O2 -> 4alpha-carboxy-5alpha-cholesta-8-en-3beta-ol + H2O + NADP+  (cytosol)
   Genes: MSMO1 or FAXDC2
   MetaNetX MNXR179592

14. NAD(P) dependent steroid dehydrogenase-like, EC 1.1.1.170
   4alpha-carboxy-5alpha-cholesta-8-en-3beta-ol + NADP+ -> 5alpha-cholesta-8-en-3-one + CO2 + H+ + NADPH  (cytosol)
   Genes: NSDHL
   Rhea 46848; MetaNetX MNXR168952

15. hydroxysteroid 17-beta dehydrogenase (5alpha-cholesta-8-en-3-one), EC 1.1.1.270
   5alpha-cholesta-8-en-3-one + H+ + NADPH -> cholestenol + NADP+  (cytosol)
   Genes: HSD17B7
   Rhea 46852; MetaNetX MNXR123704

16. 5alpha-Cholest-7-en-3beta-ol delta7-delta8-isomerase, EC 5.3.3.5
   cholestenol -> lathosterol  (cytosol)
   Genes: EBP
   Evidence: PMID 11111101, 12133002, 4475632, 5810070
   Rhea 15281; KEGG R03353; MetaNetX MNXR96687

Genes: DHCR24, CYP51A1, LBR, TM7SF2, MSMO1, FAXDC2, NSDHL, HSD17B7, EBP

Subsystem: Cholesterol biosynthesis 3 (Kandustch-Russell pathway)